Porphyrin and chlorophyll metabolism in Clostridium sp. CAG:510
Subsystem of 1262816.0 (lanl/friendlyNets), a genome-scale metabolic model of Clostridium sp. CAG:510. It holds 15 reactions and 1 gene.
The model file names no subsystems; reactions are grouped by the subsystem or pathway that their identifiers have in BiGG, VMH, KEGG or MetaCyc, so a group may be only a fragment of its pathway.

- ATP + H+ + Cobinamide => Triphosphate + Adenosyl cobinamide in the cytosol. ATP:cobinamide Cobeta-adenosyltransferase (EC 2.5.1.17), no gene assigned.
- Adenosyl cobinamide + ATP => Adenosyl cobinamide phosphate + ADP + H+ in the cytosol. Adenosyl cobinamide kinase (EC 2.7.1.156), no gene assigned.
- GTP + Adenosyl cobinamide phosphate => Adenosylcobinamide-GDP + PPi + H+ in the cytosol. Adenosyl cobinamide phosphate guanyltransferase (EC 2.7.7.62), no gene assigned.
- alpha-Ribazole + Adenosylcobinamide-GDP => H+ + GMP + Calomide in the cytosol. Adenosylcobalamin 5'-phosphate synthase (EC 2.7.8.26), no gene assigned.
- Nicotinate ribonucleotide + Dimethylbenzimidazole => H+ + Niacin + alpha-Ribazole 5'-phosphate in the cytosol. Nicotinate-nucleotide:dimethylbenzimidazole phospho-D-ribosyltransferase (EC 2.4.2.21), no gene assigned.
- alpha-Ribazole 5'-phosphate + H2O => alpha-Ribazole + Phosphate in the cytosol. alpha-ribazole 5-phosphate phosphatase (EC 3.1.3.73), no gene assigned.
- tRNA-Glu + ATP + L-Glutamate => L-Glutamyl-tRNA-Glu + PPi + AMP + H+ in the cytosol. L-Glutamate:tRNA(Glu) ligase (AMP-forming) (EC 6.1.1.17, 6.1.1.24), encoded by CDA69583.1 or CDA69583.1.
- NADPH + H+ + L-Glutamyl-tRNA-Glu => NADP + L-Glutamate1-semialdehyde + tRNA-Glu in the cytosol. L-glutamate-semialdehyde: NADP+ oxidoreductase(L-glutamyl-tRNA(Glu)-forming) (EC 1.2.1.70), no gene assigned.
- L-Glutamate1-semialdehyde => 5-Aminolevulinate in the cytosol. (S)-4-Amino-5-oxopentanoate 4,5-aminomutase (EC 5.4.3.8), no gene assigned.
- 2 5-Aminolevulinate => 2 H2O + H+ + Porphobilinogen in the cytosol. 5-aminolevulinate hydro-lyase (adding 5-aminolevulinate and cyclizing; porphobilinogen-forming) (EC 4.2.1.24), no gene assigned.
- 4 Porphobilinogen + H2O => Hydroxymethylbilane + 4 NH3 in the cytosol. porphobilinogen:(4-[2-carboxyethyl]-3-[carboxymethyl]pyrrol-2-yl)methyltransferase (hydrolysing) (EC 2.5.1.61, 4.3.1.8), no gene assigned.
- Hydroxymethylbilane => UroporphyrinogenIII + H2O in the cytosol. Hydroxymethylbilane hydro-lyase(cyclizing) (EC 4.2.1.75), no gene assigned.
- 2 S-Adenosyl-L-methionine + UroporphyrinogenIII => 2 S-Adenosyl-homocysteine + H+ + Precorrin 2 in the cytosol. S-Adenosyl-L-methionine:uroporphyrin-III C-methyltransferase (EC 2.1.1.107), no gene assigned.
- Precorrin 2 + NAD => Sirohydrochlorin + NADH + 2 H+ in the cytosol. S-Adenosyl-L-methionine:uroporphyrin-III C-methyltransferase (EC 1.3.1.76), no gene assigned.
- Sirohydrochlorin + Fe2+ => 2 H+ + Siroheme in the cytosol. S-Adenosyl-L-methionine:uroporphyrin-III C-methyltransferase (EC 4.99.1.4), no gene assigned.